Streptomycin biosynthesis - Leclercia sp. J807
KEGG pathway lea00521
Organism: Leclercia sp. J807 (Prokaryotes > Bacteria > Enterobacteria > Leclercia)
Projected from a reference pathway through KEGG orthologs, so not all of it need apply to this organism.
Class: Metabolism > Biosynthesis of other secondary metabolites

Streptomycin is an aminocyclitol-aminoglycoside antibiotic produced by Streptomyces griseus. Streptomycin consists of aminocyclitol (streptidine), 6-deoxyhexose (streptose), and N-methyl-L-glucosamine moieties, which are formed by independent biosynthetic pathways. All of the moieties are derived from D-glucose. The streptidine moiety is synthesized via myo-inositol, which is then oxidized at C-1 and transaminated to give scyllo-inosamine. After phosphorylation, the compound is transamidinated by arginine. The same procedure is repeated at the C-3 position. The streptose moiety is made from D-glucose via a dTDP-glucose pathway. The exact biosynthetic route for the N-methyl-L-glucosamine moiety is unknown, though the biosynthetic gene cluster have been proposed.

dTDP-L-Rha biosynthesis, Glc-1P => dTDP-L-Rha (module M00793, complete in this genome):
(1) D-Glucose 1-phosphate => dTDP-glucose. dTTP + D-Glucose 1-phosphate <=> Diphosphate + dTDP-glucose (R02328, EC 2.7.7.24). Catalysed by glucose-1-phosphate thymidylyltransferase: rfbA (GNG26_02695), rfbA (GNG26_14720).
(2) dTDP-glucose => dTDP-4-oxo-6-deoxy-D-glucose. dTDP-glucose <=> dTDP-4-oxo-6-deoxy-D-glucose + H2O (R06513, EC 4.2.1.46). Catalysed by dTDP-glucose 4,6-dehydratase: rfbB (GNG26_02705), rfbB (GNG26_14730).
(3) dTDP-4-oxo-6-deoxy-D-glucose <=> dTDP-4-dehydro-beta-L-rhamnose (R06514, EC 5.1.3.13). Catalysed by dTDP-4-dehydrorhamnose 3,5-epimerase: rfbC (GNG26_02690).
(4) dTDP-4-dehydro-beta-L-rhamnose => dTDP-L-rhamnose. dTDP-L-rhamnose + NADP+ <=> dTDP-4-dehydro-beta-L-rhamnose + NADPH + H+ (R02777, EC 1.1.1.133). Catalysed by dTDP-4-dehydrorhamnose reductase: rfbD (GNG26_02700), rfbD (GNG26_14725).

Further reactions:
D-Glucose 1-phosphate <=> D-Glucose 6-phosphate (R08639, EC 5.4.2.2). Catalysed by phosphoglucomutase: GNG26_06145.
1D-myo-Inositol 3-phosphate => myo-Inositol. 1D-myo-Inositol 3-phosphate + H2O <=> myo-Inositol + Orthophosphate (R01187, EC 3.1.3.25). Catalysed by myo-inositol-1(or 4)-monophosphatase: suhB (GNG26_16585).
D-Glucose => D-Glucose 6-phosphate. ATP + D-Glucose <=> ADP + D-Glucose 6-phosphate (R00299, EC 2.7.1.2). Catalysed by glucokinase: GNG26_16015.

Compounds on the reference map, across all species:
D-Glucose; D-Glucose 6-phosphate; D-Glucose 1-phosphate; myo-Inositol; Streptomycin; dTDP-4-dehydro-beta-L-rhamnose; 2,4,6/3,5-Pentahydroxycyclohexanone; dTDP-glucose; Streptidine 6-phosphate; Streptomycin 6-phosphate; 1-Amino-1-deoxy-scyllo-inositol; Dihydrostreptomycin 6-phosphate; 1-Amino-1-deoxy-scyllo-inositol 4-phosphate; 1-Guanidino-1-deoxy-scyllo-inositol 4-phosphate; 1D-1-Guanidino-3-amino-1,3-dideoxy-scyllo-inositol; dTDP-L-rhamnose; dTDP-L-dihydrostreptose; 1D-myo-Inositol 3-phosphate; 1-Guanidino-1-deoxy-scyllo-inositol; 1D-1-Guanidino-1-deoxy-3-dehydro-scyllo-inositol; O-(1->4)-alpha-L-Dihydrostreptosyl-streptidine 6-phosphate; NDP-N-methyl-L-glucosamine; N1-Amidinostreptamine 6-phosphate; dTDP-4-oxo-6-deoxy-D-glucose

Modules complete in this genome:
dTDP-L-Rha biosynthesis, Glc-1P => dTDP-L-Rha (M00793)

Related pathways:
Polyketide sugar unit biosynthesis
